Path2Models BMID000000140348: Porphyrin and chlorophyll metabolism
Organism: Rickettsia bellii (strain OSU 85-389)
14 reactions and 21 genes.
The model assigns no subsystems; reactions are grouped by the KEGG pathway of their KEGG reaction, so a group may be only a fragment of its pathway. Arrows are two-way because the pipeline did not curate directions.

1. succinyl-CoA:glycine C-succinyltransferase (decarboxylating), EC 2.3.1.37
   H(+) + glycine + succinyl-CoA(5-) <=> CoA + CO(2) + 5-aminolevulinate  (intracellular)
   Genes: A1I_04395

2. 5-aminolevulinate hydro-lyase (adding 5-aminolevulinate and cyclizing; porphobilinogen-forming), EC 4.2.1.24
   H(+) + 2 H2O + porphobilinogen(1-) <=> 2 5-aminolevulinate  (intracellular)
   Genes: A1I_04065 or MetaCyc_GH75_766_MONOMER

3. (S)-4-Amino-5-oxopentanoate 4,5-aminomutase, EC 5.4.3.8
   5-aminolevulinate <=> (S)-4-amino-5-oxopentanoic acid zwitterion  (intracellular)

4. L-glutamate-semialdehyde: NADP+ oxidoreductase(L-glutamyl-tRNA(Glu)-forming), EC 1.2.1.70
   H(+) + NADPH + L-glutamyl-tRNA(Glu) <=> (S)-4-amino-5-oxopentanoic acid zwitterion + NADP(+) + tRNA(Glu)  (intracellular)

5. L-glutamate:tRNA(Glu) ligase (AMP-forming), EC 6.1.1.17, 6.1.1.24
   ATP + L-glutamate + tRNA(Glu) <=> diphosphate(3-) + AMP + L-glutamyl-tRNA(Glu)  (intracellular)
   Genes: A1I_04650 or A1I_05405 or MetaCyc_GH75_877_MONOMER or MetaCyc_GH75_1018_MONOMER

6. protoheme IX farnesyltransferase, EC 2.5.1.-
   H2O + heme b + Farnesyl diphosphate <=> diphosphate(3-) + ferroheme o  (intracellular)
   Genes: A1I_02720 or MetaCyc_GH75_512_MONOMER

7. R07412
   ferroheme o <=> heme a  (intracellular)
   Genes: A1I_06525

8. coproporphyrinogen-III:S-adenosyl-L-methionine oxidoreductase(decarboxylating), EC 1.3.99.22
   2 CO(2) + 2 5'-deoxyadenosine + protoporphyrinogen(2-) + 2 L-methionine zwitterion <=> 2 S-adenosyl-L-methionine + coproporphyrinogen III(4-)  (intracellular)
   Genes: A1I_01570 or A1I_07665 or MetaCyc_GH75_295_MONOMER or MetaCyc_GH75_298_MONOMER

9. Coproporphyrinogen:oxygen oxidoreductase(decarboxylating), EC 1.3.3.3
   2 H(+) + dioxygen + coproporphyrinogen III(4-) <=> 2 CO(2) + 2 H2O + protoporphyrinogen(2-)  (intracellular)
   Genes: A1I_07665 or A1I_01570 or MetaCyc_GH75_295_MONOMER or MetaCyc_GH75_298_MONOMER or MetaCyc_GH75_1453_MONOMER

10. Uroporphyrinogen-III carboxy-lyase, EC 4.1.1.37
   4 H(+) + uroporphyrinogen III(8-) <=> 4 CO(2) + coproporphyrinogen III(4-)  (intracellular)
   Genes: A1I_07950 or MetaCyc_GH75_1511_MONOMER

11. Uroporphyrinogen I carboxy-lyase, EC 4.1.1.37
   4 H(+) + uroporphyrinogen I <=> 4 CO(2) + coproporphyrinogen I  (intracellular)
   Genes: A1I_07950 or MetaCyc_GH75_1511_MONOMER

12. protoporphyrinogen-IX:oxygen oxidoreductase, EC 1.3.3.4
   3 hydrogen peroxide + Protoporphyrin <=> protoporphyrinogen(2-) + 3 dioxygen  (intracellular)
   Genes: MetaCyc_GH75_1509_MONOMER

13. protoheme ferro-lyase (protoporphyrin-forming), EC 4.99.1.1
   2 H(+) + heme b <=> Fe(2+) + Protoporphyrin  (intracellular)
   Genes: A1I_07945 or MetaCyc_GH75_1510_MONOMER

14. porphobilinogen:(4-[2-carboxyethyl]-3-[carboxymethyl]pyrrol-2-yl)methyltransferase (hydrolysing), EC 2.5.1.61, 4.2.1.24, 4.3.1.8
   H2O + 4 porphobilinogen(1-) <=> 4 NH4(+) + preuroporphyrinogen(8-)  (intracellular)
   Genes: A1I_06040